Cysteine Metabolism in Butyrivibrio proteoclasticus B316
Subsystem of EMBL GEMs Butyrivibrio proteoclasticus B316, a genome-scale metabolic model of Butyrivibrio proteoclasticus B316. It holds 12 reactions and 11 genes.
The model file names no subsystems; reactions are grouped by the subsystem or pathway that their identifiers have in BiGG, VMH, KEGG or MetaCyc, so a group may be only a fragment of its pathway.

1. Alanyl aminopeptidase (cys-gly) (AMPTASECG), EC 3.4.13.18
   Cys-Gly + H2O → L-Cysteine + Glycine  (cytosol)
   Genes: WP_013280185.1 or WP_013282007.1

2. Cysteine synthase  Thiosulfate (AHSERL4), EC 2.5.1.47, 2.5.1.49, 4.2.99.8
   O-Acetyl-L-serine + Reduced thioredoxin + Thiosulfate ⇌ Acetate + L-Cysteine + H+ + Sulfite + Oxidized thioredoxin  (cytosol)
   Genes: WP_013280485.1

3. Cysteine Desulfhydrase (CYSDS), EC 4.4.1.8
   L-Cysteine + H2O → Hydrogen sulfide + Ammonium + Pyruvate  (cytosol)
   Genes: WP_013281927.1

4. Cysteine synthase (CYSS), EC 2.5.1.65
   O-Acetyl-L-serine + Hydrogen sulfide → Acetate + L-Cysteine + H+  (cytosol)
   Genes: WP_013280485.1 or WP_013281853.1

5. Cysteine desulfurase (CYSDSF)
   L-Cysteine → L-Alanine + Sulfur  (cytosol)
   Genes: WP_013282007.1

6. Cysteine synthase (CYSS_2), EC 2.5.1.47, 2.5.1.65
   O-Acetyl-L-serine + Hydrogen sulfide → Acetate + L-Cysteine  (cytosol)
   Genes: WP_013280485.1

7. Sulfate adenyltransferase (SADT2), EC 2.7.7.4
   ATP + GTP + H2O + Sulfate → Adenosine 5'-phosphosulfate + GDP + Phosphate + Diphosphate  (cytosol)
   Genes: WP_013281750.1

8. Adenylyl-sulfate kinase (ADSK), EC 2.7.1.25
   Adenosine 5'-phosphosulfate + ATP → ADP + H+ + 3'-Phosphoadenylyl sulfate  (cytosol)
   Genes: WP_013281782.1

9. Phosphoadenylyl-sulfate reductase (thioredoxin) (PAPSR), EC 1.8.4.8
   3'-Phosphoadenylyl sulfate + Reduced thioredoxin → 2 H+ + Adenosine 3',5'-bisphosphate + Sulfite + Oxidized thioredoxin  (cytosol)
   Genes: WP_013282304.1

10. 3',5'-bisphosphate nucleotidase (BPNT), EC 3.1.3.7
   H2O + Adenosine 3',5'-bisphosphate → AMP + Phosphate  (cytosol)
   Genes: WP_013279434.1

11. Serine O-acetyltransferase (SERAT), EC 2.3.1.30
   Acetyl-CoA + L-Serine ⇌ O-Acetyl-L-serine + CoA  (cytosol)
   Genes: WP_013280286.1

12. O-acetyl-L-serine sulfhydrylase (SLCYSS), EC 2.5.1.47
   O-Acetyl-L-serine + Thiosulfate → Acetate + S-Sulfo-L-cysteine  (cytosol)
   Genes: WP_013280485.1 or WP_013280753.1